Transport, Inner Membrane in Burkholderia gladioli
Subsystem of Burkholderia.gladioli_12_model (LanCong07/maize), a genome-scale metabolic model of Burkholderia gladioli. It holds 61 reactions and 10 genes.
The model file names no subsystems; reactions are grouped by the subsystem or pathway that their identifiers have in BiGG, VMH, KEGG or MetaCyc, so a group may be only a fragment of its pathway.

reaction | equation | compartment | EC | gene rule | PMID
3MBt2pp: H+/Isovalerate symport (periplasm) | 3-Methylbutanoic acid [periplasm] + H+ [periplasm] -> 3-Methylbutanoic acid [cytosol] + H+ [cytosol] | several | - | bin2_SPAdes_re_assembly_contigs_fa_89 | -
3MBt4pp: Na+/Isovalerate symport (periplasm) | 3-Methylbutanoic acid [periplasm] + Sodium [periplasm] -> 3-Methylbutanoic acid [cytosol] + Sodium [cytosol] | several | - | bin2_SPAdes_re_assembly_contigs_fa_89 | -
ACACt2pp: Acetoacetate transport via proton symport  (periplasm) | Acetoacetate [periplasm] + H+ [periplasm] -> Acetoacetate [cytosol] + H+ [cytosol] | several | - | bin2_SPAdes_re_assembly_contigs_fa_85 | -
ACt2rpp: Acetate reversible transport via proton symport (periplasm) | Acetate [periplasm] + H+ [periplasm] -> Acetate [cytosol] + H+ [cytosol] | several | - | bin2_SPAdes_re_assembly_contigs_fa_89 | -
ACt4pp: Na+/Acetate symport (periplasm) | Acetate [periplasm] + Sodium [periplasm] -> Acetate [cytosol] + Sodium [cytosol] | several | - | bin2_SPAdes_re_assembly_contigs_fa_89 | -
ALAALAabcpp: D-alanyl-D-alanine (DalaDala) transport via ABC system (periplasm) | D-Alanyl-D-alanine [periplasm] + ATP [cytosol] + H2O [cytosol] -> ADP [cytosol] + D-Alanyl-D-alanine [cytosol] + H+ [cytosol] + Phosphate [cytosol] | several | - | - | -
ARGabcpp: L-arginine transport via ABC system (periplasm) | L-Arginine [periplasm] + ATP [cytosol] + H2O [cytosol] -> ADP [cytosol] + L-Arginine [cytosol] + H+ [cytosol] + Phosphate [cytosol] | several | 3.6.3.21 | bin2_SPAdes_re_assembly_contigs_fa_90 | -
ASPabcpp: L-aspartate transport via ABC system (periplasm) | L-Aspartate [periplasm] + ATP [cytosol] + H2O [cytosol] -> ADP [cytosol] + L-Aspartate [cytosol] + H+ [cytosol] + Phosphate [cytosol] | several | 3.6.3.21 | bin2_SPAdes_re_assembly_contigs_fa_90 | -
BUTt2rpp: Butyrate transport via proton symport, reversible (periplasm) | Butyrate (n-C4:0) [periplasm] + H+ [periplasm] -> Butyrate (n-C4:0) [cytosol] + H+ [cytosol] | several | - | bin2_SPAdes_re_assembly_contigs_fa_85 or bin2_SPAdes_re_assembly_contigs_fa_89 | -
BUTt4pp: Butyrate transport via sodium symport (periplasm) | Butyrate (n-C4:0) [periplasm] + Sodium [periplasm] -> Butyrate (n-C4:0) [cytosol] + Sodium [cytosol] | several | - | bin2_SPAdes_re_assembly_contigs_fa_89 | -
CINNMtpp: Cinnamic acid transport  diffusion  periplasm | Trans-Cinnamate [cytosol] <-> Trans-Cinnamate [periplasm] | several | - | - | -
CMt2ppi: Chloramphenicol transport via diffusion  periplasm to cytosol | Chloramphenicol [periplasm] -> Chloramphenicol [cytosol] | several | - | - | -
CO2tpp: CO2 transporter via diffusion (periplasm) | CO2 [periplasm] <-> CO2 [cytosol] | several | - | none (spontaneous) | -
CREATtpp: Creatine transport via proton symport  reversible  periplasm | Creatine cytosol [periplasm] + H+ [periplasm] -> Creatine cytosol [cytosol] + H+ [cytosol] | several | - | - | -
CRTNtpp: Cretinine transport via proton symport  reversible  periplasm | Creatinine [periplasm] + H+ [periplasm] -> Creatinine [cytosol] + H+ [cytosol] | several | - | - | -
CYSabcpp: L-cysteine uptake via ABC system (periplasm) | ATP [cytosol] + L-Cysteine [periplasm] + H2O [cytosol] -> ADP [cytosol] + L-Cysteine [cytosol] + H+ [cytosol] + Phosphate [cytosol] | several | 3.6.3.21 | bin2_SPAdes_re_assembly_contigs_fa_90 | -
DALAt2pp: D-alanine transport in via proton symport (periplasm) | D-Alanine [periplasm] + H+ [periplasm] -> D-Alanine [cytosol] + H+ [cytosol] | several | - | - | -
DAPabcpp: M-diaminopimelic acid ABC transport (periplasm) | Meso-2,6-Diaminoheptanedioate [periplasm] + ATP [cytosol] + H2O [cytosol] -> Meso-2,6-Diaminoheptanedioate [cytosol] + ADP [cytosol] + H+ [cytosol] + Phosphate [cytosol] | several | - | - | -
FMNt: FMN transporter, periplasm | FMN C17H19N4O9P [cytosol] -> FMN C17H19N4O9P [periplasm] | several | - | - | -
FUCtpp: L-fucose transport via proton symport (periplasm) | L-Fucose [periplasm] + H+ [periplasm] -> L-Fucose [cytosol] + H+ [cytosol] | several | - | bin2_SPAdes_re_assembly_contigs_fa_97 | -
GALCTt2rpp: D-galactarte transport via proton symport, reversible (periplasm) | D-Galactarate [periplasm] + H+ [periplasm] -> D-Galactarate [cytosol] + H+ [cytosol] | several | - | bin2_SPAdes_re_assembly_contigs_fa_36 | -
GLCRt2rpp: D-glucarate transport via proton symport, reversible (periplasm) | D-Glucarate [periplasm] + H+ [periplasm] -> D-Glucarate [cytosol] + H+ [cytosol] | several | - | bin2_SPAdes_re_assembly_contigs_fa_36 | -
GLNabcpp: L-glutamine transport via ABC system (periplasm) | ATP [cytosol] + L-Glutamine [periplasm] + H2O [cytosol] -> ADP [cytosol] + L-Glutamine [cytosol] + H+ [cytosol] + Phosphate [cytosol] | several | 3.6.3.21 | bin2_SPAdes_re_assembly_contigs_fa_90 | -
GLUabcpp: L-glutamate transport via ABC system (periplasm) | ATP [cytosol] + L-Glutamate [periplasm] + H2O [cytosol] -> ADP [cytosol] + L-Glutamate [cytosol] + H+ [cytosol] + Phosphate [cytosol] | several | 3.6.3.21 | bin2_SPAdes_re_assembly_contigs_fa_90 | -
H2Otpp: H2O transport via diffusion (periplasm) | H2O [periplasm] <-> H2O [cytosol] | several | - | none (spontaneous) | -
HEXt2rpp: Hexanoate transport via proton symport, reversible (periplasm) | H+ [periplasm] + Hexanoate (n-C6:0) [periplasm] -> H+ [cytosol] + Hexanoate (n-C6:0) [cytosol] | several | - | bin2_SPAdes_re_assembly_contigs_fa_85 | -
HISabcpp: L-histidine transport via ABC system (periplasm) | ATP [cytosol] + H2O [cytosol] + L-Histidine [periplasm] -> ADP [cytosol] + H+ [cytosol] + L-Histidine [cytosol] + Phosphate [cytosol] | several | 3.6.3.21 | bin2_SPAdes_re_assembly_contigs_fa_90 | -
HISt2rpp: L-histidine reversible transport via proton symport (periplasm) | H+ [periplasm] + L-Histidine [periplasm] -> H+ [cytosol] + L-Histidine [cytosol] | several | - | bin2_SPAdes_re_assembly_contigs_fa_66 | -
INDOLEt2pp: Indole transport via proton symport, irreversible (periplasm) | H+ [periplasm] + Indole [periplasm] -> H+ [cytosol] + Indole [cytosol] | several | - | bin2_SPAdes_re_assembly_contigs_fa_3 | -
INOSTt4pp: Na+/myo-inositol symporter (periplasm) | Myo-Inositol [periplasm] + Sodium [periplasm] -> Myo-Inositol [cytosol] + Sodium [cytosol] | several | - | - | -
LYSabcpp: L-lysine transport via ABC system (periplasm) | ATP [cytosol] + H2O [cytosol] + L-Lysine [periplasm] -> ADP [cytosol] + H+ [cytosol] + L-Lysine [cytosol] + Phosphate [cytosol] | several | 3.6.3.21 | bin2_SPAdes_re_assembly_contigs_fa_90 | -
METabcpp: L-methionine transport via ABC system (periplasm) | ATP [cytosol] + H2O [cytosol] + L-Methionine [periplasm] -> ADP [cytosol] + H+ [cytosol] + L-Methionine [cytosol] + Phosphate [cytosol] | several | - | bin2_SPAdes_re_assembly_contigs_fa_90 | -
M_XYLtpp: Passive diffusion | M-Xylene [periplasm] <-> M-Xylene [cytosol] | several | - | - | -
PHEt2rpp: L-phenylalanine reversible transport via proton symport (periplasm) | H+ [periplasm] + L-Phenylalanine [periplasm] -> H+ [cytosol] + L-Phenylalanine [cytosol] | several | - | bin2_SPAdes_re_assembly_contigs_fa_66 | -
PPALtpp: Propanal transport via channel (periplasm) | Propanal [cytosol] <-> Propanal [periplasm] | several | - | - | -
PPAt2pp: H+/Propionate symporter (periplasm) | H+ [periplasm] + Propionate (n-C3:0) [periplasm] -> H+ [cytosol] + Propionate (n-C3:0) [cytosol] | several | - | bin2_SPAdes_re_assembly_contigs_fa_89 | -
PPAt4pp: Na+/Propionate symporter (periplasm) | Sodium [periplasm] + Propionate (n-C3:0) [periplasm] -> Sodium [cytosol] + Propionate (n-C3:0) [cytosol] | several | - | bin2_SPAdes_re_assembly_contigs_fa_89 | -
PROabcpp: L-proline transport via ABC system (periplasm) | ATP [cytosol] + H2O [cytosol] + L-Proline [periplasm] -> ADP [cytosol] + H+ [cytosol] + Phosphate [cytosol] + L-Proline [cytosol] | several | - | bin2_SPAdes_re_assembly_contigs_fa_90 | -
PYRt2rpp: Pyruvate reversible transport via proton symport (periplasm) | H+ [periplasm] + Pyruvate [periplasm] -> H+ [cytosol] + Pyruvate [cytosol] | several | - | bin2_SPAdes_re_assembly_contigs_fa_89 | -
PYRt4pp: Pyruvate transport via sodium symport | Sodium [periplasm] + Pyruvate [periplasm] -> Sodium [cytosol] + Pyruvate [cytosol] | several | - | bin2_SPAdes_re_assembly_contigs_fa_89 | -
P_XYLtpp: P methyltoluene passive diffusion | P-methyltoluene [periplasm] -> P-methyltoluene [cytosol] | several | - | - | -
RHA101tpp: R 3 Hydroxy acid transport diffusion C101   periplasm | 3 Hydroxy 4Z decenic acid [periplasm] <-> 3 Hydroxy 4Z decenic acid [cytosol] | several | - | - | -
RHAP40tpp: R 3 Hydroxyphenyl acid transport diffusion C40   periplasm | 3 Hydroxyphenylbutanoic acid [periplasm] <-> 3 Hydroxyphenylbutanoic acid [cytosol] | several | - | - | -
SKMt2pp: Shikimate transport in via proton symport (periplasm) | H+ [periplasm] + Shikimate [periplasm] -> H+ [cytosol] + Shikimate [cytosol] | several | - | bin2_SPAdes_re_assembly_contigs_fa_23 | -
TNTtpp: Trinitrotoluene transport via diffusion  periplasm to cytosol  irreversible | 2 4 6 Trinitrotoluene [periplasm] -> 2 4 6 Trinitrotoluene [cytosol] | several | - | - | -
TOLt2pp: Toluene transport in via proton symport | H+ [periplasm] + Toluene [periplasm] -> H+ [cytosol] + Toluene [cytosol] | several | - | - | -
TRPt2rpp: L-tryptophan reversible transport via proton symport (periplasm) | H+ [periplasm] + L-Tryptophan [periplasm] -> H+ [cytosol] + L-Tryptophan [cytosol] | several | - | bin2_SPAdes_re_assembly_contigs_fa_66 | -
TTRCYCt2pp: Tetracycline transport | H+ [periplasm] + Tetracycline [periplasm] -> H+ [cytosol] + Tetracycline [cytosol] | several | - | - | -
TYRt2rpp: L-tyrosine reversible transport via proton symport (periplasm) | H+ [periplasm] + L-Tyrosine [periplasm] -> H+ [cytosol] + L-Tyrosine [cytosol] | several | - | bin2_SPAdes_re_assembly_contigs_fa_66 | -
URAt2pp: Uracil transport in via proton symport (periplasm) | H+ [periplasm] + Uracil [periplasm] -> H+ [cytosol] + Uracil [cytosol] | several | - | bin2_SPAdes_re_assembly_contigs_fa_45 | -
VNLNpp: Vanillinproton symport transport | H+ [periplasm] + Vanillin [periplasm] -> H+ [cytosol] + Vanillin [cytosol] | several | - | - | -
XANt2pp: Xanthine transport in via proton symport (periplasm) | H+ [periplasm] + Xanthine [periplasm] -> H+ [cytosol] + Xanthine [cytosol] | several | - | bin2_SPAdes_re_assembly_contigs_fa_45 | -
XANtpp: Xanthine reversible transport (periplasm) | Xanthine [periplasm] <-> Xanthine [cytosol] | several | - | - | -
ASO4rt2rpp: Arsenate reversible transport via symport (periplasm) | Arsenate [periplasm] + H+ [periplasm] -> Arsenate [cytosol] + H+ [cytosol] | several | - | bin2_SPAdes_re_assembly_contigs_fa_46 | -
ASO4t4pp: Arsenate transporter via sodium antiport (periplasm) | Arsenate [cytosol] + Sodium [periplasm] -> Arsenate [periplasm] + Sodium [cytosol] | several | - | - | -
ILEabcpp: L-isoleucine transport via ABC system (periplasm) | ATP [cytosol] + H2O [cytosol] + L-Isoleucine [periplasm] -> ADP [cytosol] + H+ [cytosol] + L-Isoleucine [cytosol] + Phosphate [cytosol] | several | - | bin2_SPAdes_re_assembly_contigs_fa_90 | -
ILEt3pp: L-isoleucine transport out via proton antiport (periplasm) | H+ [periplasm] + L-Isoleucine [cytosol] -> H+ [cytosol] + L-Isoleucine [periplasm] | several | - | - | -
LEUabcpp: L-leucine transport via ABC system (periplasm) | ATP [cytosol] + H2O [cytosol] + L-Leucine [periplasm] -> ADP [cytosol] + H+ [cytosol] + L-Leucine [cytosol] + Phosphate [cytosol] | several | - | bin2_SPAdes_re_assembly_contigs_fa_90 | -
LEUt3pp: L-leucine transport out via proton antiport (periplasm) | H+ [periplasm] + L-Leucine [cytosol] -> H+ [cytosol] + L-Leucine [periplasm] | several | - | - | -
VALabcpp: L-valine transport via ABC system (periplasm) | ATP [cytosol] + H2O [cytosol] + L-Valine [periplasm] -> ADP [cytosol] + H+ [cytosol] + Phosphate [cytosol] + L-Valine [cytosol] | several | - | bin2_SPAdes_re_assembly_contigs_fa_90 | -
VALt3pp: L-valine transport out via proton antiport (periplasm) | H+ [periplasm] + L-Valine [cytosol] -> H+ [cytosol] + L-Valine [periplasm] | several | - | - | -